53346.53 (emmamglass/PATHGENN): Xylene degradation
Organism: Enterococcus mundtii
3 reactions and 2 genes.
The model file names no subsystems; reactions are grouped by the subsystem or pathway that their identifiers have in BiGG, VMH, KEGG or MetaCyc, so a group may be only a fragment of its pathway.
The model names genes by KEGG entries, such as emu:EMQU_2386. These are probably homologs, not this organism's own genes.

1. 4-Methylcatechol:oxygen 2,3-oxidoreductase(decyclizing) (rxn03607_c), EC 1.13.11.2
   4-Methylcatechol + O2 → 2-Hydroxy-5-methyl-cis,cis-muconic semialdehyde + H+  (cytosol)
   Genes: emu:EMQU_2386

2. 3-Methylcatechol:oxygen 2,3-oxidoreductase(decyclizing) (rxn02861_c), EC 1.13.11.2
   3-Methylcatechol + O2 → 2-Hydroxy-6-oxo-hept-2,4-dienoate + H+  (cytosol)
   Genes: emu:EMQU_2386

3. 2-Hydroxy-5-Methyl-Cis,Cis-Muconate 2-Oxo-5-Methyl-Cis-Muconate Isomerase (rxn03690_c), EC 5.3.2.-
   2-Hydroxy-5-methyl-cis,cis-muconate ⇌ 2-Oxo-5-methyl-cis-muconate  (cytosol)
   Genes: efc:EFAU004_01302